Cardiolipin Biosynthesis CL(15:0/18:3(9Z,12Z,15Z)/20:0/20:4(8Z,11Z,14Z,17Z)) (SMP0098150, PW099173)

Organism: Drosophila melanogaster
Category: Metabolic

Summary:
Cardiolipin (CL) is an important component of the inner mitochondrial membrane where it constitutes about 20% of the total lipid composition. It is essential for the optimal function of numerous enzymes that are involved in mitochondrial energy metabolism (Wikipedia). Cardiolipin biosynthesis occurs mainly in the mitochondria, but there also exists an alternative synthesis route for CDP-diacylglycerol that takes place in the endoplasmic reticulum. This second route may supplement this pathway. All membrane-localized enzymes are coloured dark green in the image. First, dihydroxyacetone phosphate (or glycerone phosphate) from glycolysis is used by the cytosolic enzyme glycerol-3-phosphate dehydrogenase [NAD(+)] to synthesize sn-glycerol 3-phosphate. Second, the mitochondrial outer membrane enzyme glycerol-3-phosphate acyltransferase esterifies an acyl-group to the sn-1 position of sn-glycerol 3-phosphate to form 1-acyl-sn-glycerol 3-phosphate (lysophosphatidic acid or LPA). Third, the enzyme 1-acyl-sn-glycerol-3-phosphate acyltransferase converts LPA into phosphatidic acid (PA or 1,2-diacyl-sn-glycerol 3-phosphate) by esterifying an acyl-group to the sn-2 position of the glycerol backbone. PA is then transferred to the inner mitochondrial membrane to continue cardiolipin synthesis. Fourth, magnesium-dependent phosphatidate cytidylyltransferase catalyzes the conversion of PA into CDP-diacylglycerol. Fifth, CDP-diacylglycerol--glycerol-3-phosphate 3-phosphatidyltransferase synthesizes phosphatidylglycerophosphate (PGP). Sixth, phosphatidylglycerophosphatase and protein-tyrosine phosphatase dephosphorylates PGP to form phosphatidylglycerol (PG). Last, cardiolipin synthase catalyzes the synthesis of cardiolipin by transferring a phosphatidyl group from a second CDP-diacylglycerol to PG. It requires a divalent metal cation cofactor.

Reactions and transport:
1. NADH + Dihydroxyacetone phosphate + Hydrogen Ion => NAD + Glycerol 3-phosphate; enzyme: Glycerol-3-phosphate dehydrogenase [NAD(+)], cytoplasmic (Gpdh)
2. Pentadecanoyl-CoA + Glycerol 3-phosphate => Coenzyme A + LPA(15:0/0:0); enzyme: BcDNA.GH07066 (mino)
3. alpha-Linolenoyl-CoA + LPA(15:0/0:0) => Coenzyme A + PA(15:0/18:3(9Z,12Z,15Z)); enzyme: 1-acyl-sn-glycerol-3-phosphate acyltransferase (Agpat1)
4. Transport: PA(15:0/18:3(9Z,12Z,15Z)) [Mitochondrial Outer Membrane] => PA(15:0/18:3(9Z,12Z,15Z)) [Mitochondrial Inner Membrane]
5. Cytidine triphosphate + PA(15:0/18:3(9Z,12Z,15Z)) => CDP-DG(15:0/18:3(9Z,12Z,15Z)) + Pyrophosphate; enzyme: Phosphatidate cytidylyltransferase (CdsA-RA); EC 2.7.7.41
6. CDP-DG(15:0/18:3(9Z,12Z,15Z)) + Glycerol 3-phosphate => Cytidine monophosphate + PGP(15:0/18:3(9Z,12Z,15Z)); enzyme: CDP-diacylglycerol--glycerol-3-phosphate 3-phosphatidyltransferase (PL D); EC 2.7.8.5
7. Water + PGP(15:0/18:3(9Z,12Z,15Z)) => PG(15:0/18:3(9Z,12Z,15Z)) + Phosphate; enzyme: Phosphatidylglycerophosphatase and protein-tyrosine phosphatase 1 (PTPMT1)
8. PG(15:0/18:3(9Z,12Z,15Z)) + CDP-DG(20:0/20:4(8Z,11Z,14Z,17Z)) => Cytidine monophosphate + CL(15:0/18:3(9Z,12Z,15Z)/20:0/20:4(8Z,11Z,14Z,17Z)); enzyme: Probable cardiolipin synthase (CMP-forming) (CLS)

Linked pathways:
Glycolysis via Dihydroxyacetone phosphate

Proteins:
Phosphatidate cytidylyltransferase (CdsA-RA, B6IDT4); BcDNA.GH07066 (mino, Q9Y137); 1-acyl-sn-glycerol-3-phosphate acyltransferase (Agpat1, Q9VYJ4); Glycerol-3-phosphate dehydrogenase [NAD(+)], cytoplasmic (Gpdh, Q9VML0); CDP-diacylglycerol--glycerol-3-phosphate 3-phosphatidyltransferase (PL D, Q9VE36); Phosphatidylglycerophosphatase and protein-tyrosine phosphatase 1 (PTPMT1, Q9VCI6); Probable cardiolipin synthase (CMP-forming) (CLS, Q9VBN4)

Metabolites:
CDP-DG(15:0/18:3(9Z,12Z,15Z)); CDP-DG(20:0/20:4(8Z,11Z,14Z,17Z)); CL(15:0/18:3(9Z,12Z,15Z)/20:0/20:4(8Z,11Z,14Z,17Z)); Coenzyme A; Cytidine monophosphate; Cytidine triphosphate; Dihydroxyacetone phosphate; Glycerol 3-phosphate; Hydrogen Ion; LPA(15:0/0:0); NAD; NADH; PA(15:0/18:3(9Z,12Z,15Z)); PG(15:0/18:3(9Z,12Z,15Z)); PGP(15:0/18:3(9Z,12Z,15Z)); Pentadecanoyl-CoA; Phosphate; Pyrophosphate; Water; alpha-Linolenoyl-CoA